One subsystem of Path2Models BMID000000140278, a genome-scale metabolic model of Anaplasma centrale (strain Israel): 3 reactions and 1 gene.
The model assigns no subsystems; reactions are grouped by the KEGG pathway of their KEGG reaction, so a group may be only a fragment of its pathway. Arrows are two-way because the pipeline did not curate directions.

- 1-phenanthrol + CH3-R <=> L-argininium(1+) + 1-methoxyphenanthrene in the intracellular. R05657 (EC 2.1.1.-), encoded by ACIS_00806.
- CH3-R + 1-Hydroxy-6-methoxypyrene <=> 1,6-Dimethoxypyrene + L-argininium(1+) in the intracellular. R09180 (EC 2.1.1.-), encoded by ACIS_00806.
- H(+) + S-adenosyl-L-homocysteine + 1-Methoxypyrene <=> S-adenosyl-L-methionine + 1-Hydroxypyrene in the intracellular. R09177 (EC 2.1.1.-), encoded by ACIS_00806.

Subsystem: Polycyclic aromatic hydrocarbon degradation